One subsystem of 1225197.5 (emmamglass/Bacterial_Pathogens_GENRE_Database), a genome-scale metabolic model of Streptococcus mutans B04Sm5: 14 reactions and 10 genes.
The model file names no subsystems; reactions are grouped by the subsystem or pathway that their identifiers have in BiGG, VMH, KEGG or MetaCyc, so a group may be only a fragment of its pathway.
Identifiers like rum:CK1_06990 are KEGG genes, often of other species, which seem to stand in for this genome's matching genes.

1. 5-Formyltetrahydrofolate Cyclo-Ligase, EC 6.3.3.2
   5-Formyltetrahydrofolate + ATP -> 5-10-Methenyltetrahydrofolate + ADP + Phosphate  (cytosol)
   Genes: rum:CK1_06990 or lcn:C270_04450 or smj:SMULJ23_1650

2. Methenyltetrahydrofolate Cyclohydrolase, EC 3.5.4.9
   H+ + 10-Formyltetrahydrofolate <-> H2O + 5-10-Methenyltetrahydrofolate  (cytosol)
   Genes: smc:SmuNN2025_1403

3. Methylenetetrahydrofolate Dehydrogenase (Nadp+), EC 1.5.1.5
   NADPH + 5-10-Methenyltetrahydrofolate <-> NADP + 5-10-Methylenetetrahydrofolate  (cytosol)
   Genes: smc:SmuNN2025_1403

4. 5-Methyltetrahydrofolate:Nad+ Oxidoreductase, EC 1.5.1.20
   NADH + H+ + 5-10-Methylenetetrahydrofolate <-> NAD + 5-Methyltetrahydrofolate  (cytosol)
   Genes: sags:SaSA20_1663

5. 5,10-methylenetetrahydrofolate reductase (FADH)-(NADP), EC 1.5.1.20
   NADPH + H+ + 5-10-Methylenetetrahydrofolate <-> NADP + 5-Methyltetrahydrofolate  (cytosol)
   Genes: sags:SaSA20_1663

6. N2-Formyl-N1-(5-phospho-D-ribosyl)glycinamide formyltransferase, EC 2.1.2.2
   N-Formyl-GAR + 2 H+ + Tetrahydrofolate <-> GAR + H2O + 5-10-Methenyltetrahydrofolate  (cytosol)
   Genes: sie:SCIM_0026

7. Formate--Tetrahydrofolate Ligase, EC 6.3.4.3
   Formate + ATP + Tetrahydrofolate <-> 10-Formyltetrahydrofolate + ADP + Phosphate  (cytosol)
   Genes: smut:SMUGS5_04735

8. 10-Formyltetrahydrofolate:L-methionyl-tRNA N-formyltransferase, EC 2.1.2.9
   L-Methionyl-tRNA + 10-Formyltetrahydrofolate <-> N-Formylmethionyl-tRNA + H+ + Tetrahydrofolate  (cytosol)
   Genes: smc:SmuNN2025_1490 or eat:EAT1b_2867

9. 5,6,7,8-Tetrahydrofolate:Nadp+ Oxidoreductase, EC 1.5.1.3
   Folate + 2 NADPH + 2 H+ <-> 2 NADP + Tetrahydrofolate  (cytosol)
   Genes: smu:SMU_947

10. 5,6,7,8-tetrahydrofolate:NADP+ oxidoreductase, EC 1.5.1.3
   NADP + Tetrahydrofolate <-> NADPH + H+ + Dihydrofolate  (cytosol)
   Genes: smu:SMU_947

11. Dihydrofolate:NAD+ oxidoreductase, EC 1.5.1.3
   NAD + Dihydrofolate <-> NADH + H+ + Folate  (cytosol)
   Genes: smu:SMU_947

12. 5,6,7,8-Tetrahydrofolate:NAD+ oxidoreductase, EC 1.5.1.3
   2 NAD + Tetrahydrofolate <-> 2 NADH + 2 H+ + Folate  (cytosol)
   Genes: smu:SMU_947

13. Dihydrofolate:NADP+ oxidoreductase, EC 1.5.1.3
   NADP + Dihydrofolate <-> NADPH + H+ + Folate  (cytosol)
   Genes: smu:SMU_947

14. 5,6,7,8-Tetrahydrofolate:NAD+ oxidoreductase, EC 1.5.1.3
   NADH + H+ + Dihydrofolate <-> NAD + Tetrahydrofolate  (cytosol)
   Genes: smu:SMU_947

Genes: rum:CK1_06990, lcn:C270_04450, smj:SMULJ23_1650, smut:SMUGS5_04735, sags:SaSA20_1663, smu:SMU_947, smc:SmuNN2025_1403, smc:SmuNN2025_1490, eat:EAT1b_2867, sie:SCIM_0026

Subsystem: One carbon pool by folate